One subsystem of EMBL GEMs Sporobacter termitidis DSM 10068, a genome-scale metabolic model of Sporobacter termitidis DSM 10068: 64 reactions and 1 gene.
The model file names no subsystems; reactions are grouped by the subsystem or pathway that their identifiers have in BiGG, VMH, KEGG or MetaCyc, so a group may be only a fragment of its pathway.

reaction | equation | compartment | EC | gene rule | PMID
LalaDgluMdap (tripeptide) transport via diffusion (extracellular to periplasm) | L-alanine-D-glutamate-meso-2,6-diaminoheptanedioate [extracellular space] <-> L-alanine-D-glutamate-meso-2,6-diaminoheptanedioate [periplasm] | several | - | - | -
LalaDgluMdapDala (pentapeptide) transport via diffusion (extracellular to periplasm) | L-alanine-D-glutamate-meso-2,6-diaminoheptanedioate-D-alanine [extracellular space] <-> L-alanine-D-glutamate-meso-2,6-diaminoheptanedioate-D-alanine [periplasm] | several | - | - | -
4-aminobutyrate transport via diffusion (extracellular to periplasm) | 4-Aminobutanoate [extracellular space] <-> 4-Aminobutanoate [periplasm] | several | - | - | -
Acetate transport via diffusion (extracellular to periplasm) | Acetate [extracellular space] <-> Acetate [periplasm] | several | - | WP_073080499.1 | -
Adenine transport via diffusion (extracellular to periplasm) | Adenine [extracellular space] <-> Adenine [periplasm] | several | - | - | -
GlcNAc-anhMurNAc transport via diffusion (extracellular to periplasm) | N-Acetyl-D-glucosamine(anhydrous)N-Acetylmuramic acid [extracellular space] <-> N-Acetyl-D-glucosamine(anhydrous)N-Acetylmuramic acid [periplasm] | several | - | - | -
L-arabinose transport via diffusion (extracellular to periplasm) | L-Arabinose [extracellular space] <-> L-Arabinose [periplasm] | several | - | - | -
L-arginine transport via diffusion (extracellular to periplasm) | L-Arginine [extracellular space] <-> L-Arginine [periplasm] | several | - | - | -
Arsenite transport via diffusion (extracellular to periplasm) | Arsenite [extracellular space] <-> Arsenite [periplasm] | several | - | - | -
Butanesulfonate transport via diffusion (extracellular to periplasm) | Butanesulfonate [extracellular space] <-> Butanesulfonate [periplasm] | several | - | WP_073080499.1 | -
Butyrate transport via diffusion (extracellular to periplasm) | Butyrate (n-C4:0) [extracellular space] <-> Butyrate (n-C4:0) [periplasm] | several | - | WP_073080499.1 | -
Calcium (Ca+2) transport via diffusion (extracellular to periplasm) | Calcium [extracellular space] <-> Calcium [periplasm] | several | 3.6.3.8 | WP_073080499.1 | -
Cadmium (Cd+2) transport via diffusion (extracellular to periplasm) | Cadmium [extracellular space] <-> Cadmium [periplasm] | several | - | WP_073080499.1 | -
L-Cysteinylglycine transport via diffusion (extracellular to periplasm) | Cys-Gly [extracellular space] <-> Cys-Gly [periplasm] | several | - | - | -
Chloride (Cl-1) transport via diffusion (extracellular to periplasm) | Chloride [extracellular space] <-> Chloride [periplasm] | several | - | WP_073080499.1 | -
CO2 transport via diffusion (extracellular to periplasm) | CO2 [extracellular space] <-> CO2 [periplasm] | several | - | WP_073080499.1 | -
Cobalt (Co+2) transport via diffusion (extracellular to periplasm) | Co2+ [extracellular space] <-> Co2+ [periplasm] | several | - | WP_073080499.1 | -
L-cysteine transport via diffusion (extracellular to periplasm) | L-Cysteine [extracellular space] <-> L-Cysteine [periplasm] | several | - | - | -
D-Alanine transport via diffusion (extracellular to periplasm) | D-Alanine [extracellular space] <-> D-Alanine [periplasm] | several | - | - | -
Decanoate transport via diffusion (extracellular to periplasm) | Decanoate (n-C10:0) [extracellular space] <-> Decanoate (n-C10:0) [periplasm] | several | - | - | -
D-serine transport via diffusion (extracellular to periplasm) | D-Serine [extracellular space] <-> D-Serine [periplasm] | several | - | - | -
Ethanol transport via diffusion (extracellular to periplasm) | Ethanol [extracellular space] <-> Ethanol [periplasm] | several | - | WP_073080499.1 | -
Iron (II) transport via diffusion (extracellular to periplasm) | Fe2+ [extracellular space] <-> Fe2+ [periplasm] | several | - | WP_073080499.1 | -
Iron (III) transport via diffusion (extracellular to periplasm) | Fe3+ [extracellular space] <-> Fe3+ [periplasm] | several | - | WP_073080499.1 | -
Formate transport via diffusion (extracellular to periplasm) | Formate [extracellular space] <-> Formate [periplasm] | several | - | WP_073080499.1 | -
Glycerophoglycerol transport via diffusion (extracellular to periplasm) | Glycerophosphoglycerol [extracellular space] <-> Glycerophosphoglycerol [periplasm] | several | - | - | -
D-glucuronat transport via diffusion (extracellular to periplasm) | D-Glucuronate [extracellular space] <-> D-Glucuronate [periplasm] | several | - | WP_073080499.1 | -
Glycerol transport via diffusion (extracellular to periplasm) | Glycerol [extracellular space] <-> Glycerol [periplasm] | several | - | WP_073080499.1 | -
H2O transport via diffusion (extracellular to periplasm) | H2O [extracellular space] <-> H2O [periplasm] | several | - | WP_073080499.1 (can also be spontaneous) | -
H2s transport via diffusion (extracellular to periplasm) | Hydrogen sulfide [extracellular space] <-> Hydrogen sulfide [periplasm] | several | - | - | -
Hydrogen transport via diffusion (extracellular to periplasm) | H2 [extracellular space] <-> H2 [periplasm] | several | - | WP_073080499.1 | -
Proton transport via diffusion (extracellular to periplasm) | H+ [extracellular space] <-> H+ [periplasm] | several | - | WP_073080499.1 | -
Hexanoate transport via diffusion (extracellular to periplasm) | Hexanoate (n-C6:0) [extracellular space] <-> Hexanoate (n-C6:0) [periplasm] | several | - | - | -
L-isoleucine transport via diffusion (extracellular to periplasm) | L-Isoleucine [extracellular space] <-> L-Isoleucine [periplasm] | several | - | WP_073080499.1 | -
Isethionate transport via diffusion (extracellular to periplasm) | Isethionic acid [extracellular space] <-> Isethionic acid [periplasm] | several | - | WP_073080499.1 | -
Potassium transport via diffusion (extracellular to periplasm) | Potassium [extracellular space] <-> Potassium [periplasm] | several | - | WP_073080499.1 | -
L-alanyl-L-glutamate transport via diffusion (extracellular to periplasm) | L-alanine-L-glutamate [extracellular space] <-> L-alanine-L-glutamate [periplasm] | several | - | - | -
L-leucine transport via diffusion (extracellular to periplasm) | L-Leucine [extracellular space] <-> L-Leucine [periplasm] | several | - | WP_073080499.1 | -
L-lysine transport via diffusion (extracellular to periplasm) | L-Lysine [extracellular space] <-> L-Lysine [periplasm] | several | - | WP_073080499.1 | -
Methanol transport via diffusion (extracellular to periplasm) | Methanol [extracellular space] <-> Methanol [periplasm] | several | - | WP_073080499.1 | -
Magnesium (Mg+2) transport via diffusion (extracellular to periplasm) | Magnesium [extracellular space] <-> Magnesium [periplasm] | several | - | WP_073080499.1 | -
Manganese (Mn+2) transport via diffusion (extracellular to periplasm) | Mn2+ [extracellular space] <-> Mn2+ [periplasm] | several | - | WP_073080499.1 | -
Sodium transport via diffusion (extracellular to periplasm) | Sodium [extracellular space] <-> Sodium [periplasm] | several | - | WP_073080499.1 | -
Ammonia transport via diffusion (extracellular to periplasm) | Ammonium [extracellular space] <-> Ammonium [periplasm] | several | - | WP_073080499.1 (can also be spontaneous) | -
Nickel transport via diffusion (extracellular to periplasm) | Nickel [extracellular space] <-> Nickel [periplasm] | several | - | WP_073080499.1 | -
Nitrite transport via diffusion (extracellular to periplasm) | Nitrite [extracellular space] <-> Nitrite [periplasm] | several | - | WP_073080499.1 | -
Nitrate transport via diffusion (extracellular to periplasm) | Nitrate [extracellular space] <-> Nitrate [periplasm] | several | - | WP_073080499.1 | -
Octanoate transport via diffusion (extracellular to periplasm) | Octanoate (n-C8:0) [extracellular space] <-> Octanoate (n-C8:0) [periplasm] | several | - | - | -
Phenethylacetaldehyde transport via diffusion (extracellular to periplasm) | Phenylacetaldehyde [extracellular space] <-> Phenylacetaldehyde [periplasm] | several | - | - | -
Phosphate transport via diffusion (extracellular to periplasm) | Phosphate [extracellular space] <-> Phosphate [periplasm] | several | - | WP_073080499.1 | -
Propionate transport via diffusion | Propionate (n-C3:0) [extracellular space] <-> Propionate (n-C3:0) [periplasm] | several | - | WP_073080499.1 | -
L-Prolinylglycine transport via diffusion (extracellular to periplasm) | L-Prolinylglycine [extracellular space] <-> L-Prolinylglycine [periplasm] | several | - | - | -
L-proline transport via diffusion (extracellular to periplasm) | L-Proline [extracellular space] <-> L-Proline [periplasm] | several | - | - | -
Putrescine transport via diffusion (extracellular to periplasm) | Putrescine [extracellular space] <-> Putrescine [periplasm] | several | - | - | -
Pyruvate transport via diffusion (extracellular to periplasm) | Pyruvate [extracellular space] <-> Pyruvate [periplasm] | several | - | WP_073080499.1 | -
Ribose transport via diffusion (extracellular to periplasm) | D-Ribose [extracellular space] <-> D-Ribose [periplasm] | several | - | - | -
Sulfite transport via diffusion (extracellular to periplasm) | Sulfite [extracellular space] <-> Sulfite [periplasm] | several | - | WP_073080499.1 | -
Sulfate transport via diffusion (extracellular to periplasm) | Sulfate [extracellular space] <-> Sulfate [periplasm] | several | - | WP_073080499.1 | -
Taurine transport via diffusion (extracellular to periplasm) | Taurine [extracellular space] <-> Taurine [periplasm] | several | - | WP_073080499.1 | -
L-tyrosine transport via diffusion (extracellular to periplasm) | L-Tyrosine [extracellular space] <-> L-Tyrosine [periplasm] | several | - | - | -
Uracil transport via diffusion (extracellular to periplasm) | Uracil [extracellular space] <-> Uracil [periplasm] | several | - | - | -
L-valine transport via diffusion (extracellular to periplasm) | L-Valine [extracellular space] <-> L-Valine [periplasm] | several | - | WP_073080499.1 | -
L-xylulose transport via diffusion (extracellular to periplasm) | L-Xylulose [extracellular space] <-> L-Xylulose [periplasm] | several | - | - | -
Zinc (Zn+2) transport via diffusion (extracellular to periplasm) | Zinc [extracellular space] <-> Zinc [periplasm] | several | - | WP_073080499.1 | -

Subsystem: Transport, Outer Membrane Porin